1261070.4 (emmamglass/bacterialvaginosis_interactions): Reactions with no subsystem
Organism: Gardnerella vaginalis JCP8481B
88 reactions and 33 genes.
The model names genes by KEGG entries, such as gva:HMPREF0424_1343. These are probably homologs, not this organism's own genes.

1. tRNA-guanine:queuine tRNA-ribosyltransferase, EC 2.4.2.29
   Base Q + tRNA guanine <-> tRNA queuine + Guanine  (cytosol)
   Genes: gva:HMPREF0424_1343

2. Pled, EC 2.7.7.65
   2 GTP <-> cdiGMP + 2 PPi + 2 H+  (cytosol)
   Genes: gba:J421_2715 or bmx:BMS_2753 or pcay:FRD00_28285 or mbu:Mbur_1899

3. ATP:adenylylsulfate 3'-phosphotransferase, EC 2.7.1.25
   Adenylylselenate + ATP <-> 3'-Phosphoadenylylselenate + ADP + H+  (cytosol)
   Genes: abq:ABAZ39_06030 or rpe:RPE_1761 or pmob:HG718_01310 or azt:TSH58p_03810 or gak:X907_0578

4. N-Acetylmuramoyl-Ala amidohydrolase, EC 3.5.1.28
   N-Acetylmuramoyl-Ala + H2O <-> N-Acetyl-D-muramoate + L-Alanine  (cytosol)
   Genes: lagl:BEN83_03485 or cth:Cthe_0605 or aur:HMPREF9243_1865

5. aminopeptidase (ala-leu)
   L-ala-L-leu + H2O <-> L-Alanine + L-Leucine  (cytosol)

6. Protein biosynthesis
   0.05 L-Histidine + 0.5 L-Alanine + 0.25 L-Arginine + 0.5 L-Asparagine + 0.5 L-Aspartate + 0.05 L-Cysteine + 0.25 L-Glutamine + 0.5 L-Glutamate + 0.5 Glycine + 0.5 L-Isoleucine + 0.5 L-Leucine + 0.5 L-Lysine + 0.25 L-Methionine + 0.5 L-Phenylalanine + 0.25 L-Proline + 0.5 L-Serine + 0.5 L-Threonine + 0.05 L-Tryptophan + 0.25 L-Tyrosine + 0.5 L-Valine + H2O + 20 ATP -> Protein biosynthesis + 20 ADP + 20 Phosphate  (cytosol)

7. Biomass Reaction
   0.4 Protein biosynthesis + 0.15 RNA transcription + 0.05 DNA replication + 0.05 Lipid + 0.2 Cell Wall polymer + 0.2 Cofactor Pool + 20 H2O + 20 ATP -> Biomass + 20 ADP + 20 Phosphate  (cytosol)

8. aminopeptidase (ala-his)
   L-ala-L-his + H2O <-> L-Alanine + L-Histidine  (cytosol)

9. aminopeptidase (met-ala)
   L-met-L-ala + H2O <-> L-Alanine + L-Methionine  (cytosol)

10. aminopeptidase (ala-gln)
   L-ala-L-gln + H2O <-> L-Alanine + L-Glutamine  (cytosol)

11. para-aminobenzoate synthetase component II
   L-Glutamine + Chorismate -> Pyruvate + L-Glutamate + H+ + ABEE  (cytosol)

12. (S)-2-Acetolactate pyruvate-lyase (carboxylating), EC 2.2.1.6
   2-Hydroxyethyl-ThPP + Pyruvate <-> (2S)-2-hydroxy-2-methyl-3-oxobutanoate + TPP  (cytosol)
   Genes: gva:HMPREF0424_1043

13. (S)-2-Aceto-2-hydroxybutanoate pyruvate-lyase (carboxylating), EC 2.2.1.6
   2-Oxobutyrate + 2-Hydroxyethyl-ThPP <-> 2-Aceto-2-hydroxybutanoate + TPP  (cytosol)
   Genes: gva:HMPREF0424_1043

14. 2-Acetolactate pyruvate-lyase (carboxylating), EC 2.2.1.6
   Pyruvate + 2-Hydroxyethyl-ThPP <-> TPP + ALCTT  (cytosol)
   Genes: gva:HMPREF0424_1043

15. Pyruvate Oxidase (2)
   H2O + 1.5 O2 + Phosphate + Pyruvate + H+ <-> CO2 + 2 H2O2 + Acetylphosphate  (cytosol)

16. Lumped Ornithine Synthesis, EC 1.2.1.38, 2.3.1.11, 2.6.1.11
   H2O + ATP + NADPH + Acetyl-CoA + 2 L-Glutamate -> NADP + ADP + Phosphate + CoA + 2-Oxoglutarate + Acetate + 2,5-Diaminopentanoate  (cytosol)

17. O3-Acetyl-L-serine acetate-lyase (adding hydrogen sulfide), EC 2.5.1.47, 2.5.1.49
   H2S2O3 + O-Acetyl-L-serine + trdrd <-> L-Cysteine + Acetate + H+ + Sulfite + trdox  (cytosol)
   Genes: gvg:HMPREF0421_21031 or pfla:Pflav_073950 or gva:HMPREF0424_0640

18. Hydrogen Sulfide Nadp Oxidoreductase
   3 H2O + NADP + H2S <-> NADPH + 5 H+ + Sulfite  (cytosol)

19. ornithine carbamoyltransferase, EC 2.1.3.3
   2,5-Diaminopentanoate + Carbamoylphosphate -> Phosphate + H+ + Citrulline  (cytosol)

20. Cofactor Pool
   0.005 BIOT + 0.005 PAN + 0.005 Pyridoxol + 0.005 Folate + 0.005 Nicotinamide + 0.005 ABEE + 0.005 Riboflavin + 0.005 Thiamin + 0.005 Co2+ + 0.005 Mn2+ + 0.005 Mg + 0.005 Na+ + 0.005 Ca2+ + 0.005 Fe2+ + 0.005 K+ + 0.005 Cl- + 0.005 Acetyl-CoA + 0.0005 CoA + 0.0005 FAD + 0.005 NAD + 0.005 NADH + 0.005 NADP + 0.005 NADPH + 0.005 ATP + 0.005 ADP + 0.5 Phosphate + 0.005 PPi + 0.005 GTP + 0.005 GDP -> Cofactor Pool  (cytosol)

21. R05617_c
   14 Farnesylfarnesylgeraniol + 37 1-4-Dihydroxy-2-naphthoate <-> 47 2dmmq7 + 27 CO2 + 14 PPi + 135 H+  (cytosol)
   Genes: gva:HMPREF0424_0615

22. dTDPglucose 4-epimerase, EC 5.1.3.2
   dTDPglucose <-> dTDP-galactose  (cytosol)
   Genes: gva:HMPREF0424_1119

23. Fructokinase, EC 2.7.1.1, 2.7.1.4
   ATP + D-Fructose <-> ADP + H+ + D-fructose-6-phosphate  (cytosol)
   Genes: gva:HMPREF0424_0462

24. CTP:tRNA cytidylyltransferase, EC 2.7.7.72
   tRNA with a 3' cytidine + CTP <-> tRNA with a 3' CC + PPi + H+  (cytosol)
   Genes: chu:CHU_2535

25. ATP:tRNA adenylyltransferase, EC 2.7.7.72
   tRNA with a 3' CC + ATP <-> tRNA with a 3' CCA end + PPi + H+  (cytosol)
   Genes: chu:CHU_2535

26. Os03g0599800 protein, EC 5.4.99.30
   UDP-L-arabinofuranose <-> UDP-L-arabinose  (cytosol)
   Genes: lacy:A4V08_23345

27. Alpha-Amylase, Amy3, Putative / 1,4-Alpha-D-Glucan Glucanohydrolase, Putative, EC 3.2.1.1
   Starch <-> Dextrin  (cytosol)
   Genes: gva:HMPREF0424_1294 or gva:HMPREF0424_0609

28. biotin carboxylase, EC 6.3.4.14
   Holo-[carboxylase] + ATP + H2CO3 <-> Carboxybiotin-carboxyl-carrier protein + ADP + Phosphate + H+  (cytosol)
   Genes: gva:HMPREF0424_1199

29. Monocarboxylic acid amide amidohydrolase, EC 3.5.1.4
   Monocarboxylic acid amide + H2O <-> Carboxylic acid + NH3  (cytosol)
   Genes: lagg:B0E33_10030

30. ATP:N-acetyl-D-glucosamine 1-phosphotransferase, EC 2.7.1.162
   ATP + N-Acetyl-beta-D-glucosamine <-> 2-acetamido-2-deoxy-1-O-phosphonato-alpha-D-glucopyranose + ADP + H+  (cytosol)
   Genes: mro:MROS_1678

31. Atp:L-Selenomethione S-Adenosyltransferase, EC 2.5.1.6
   H2O + ATP + Selenomethionine <-> Se-Adenosylselenomethionine + Phosphate + PPi + H+  (cytosol)
   Genes: gva:HMPREF0424_0913

32. diacylglycerol kinase (n-C14:0), EC 2.7.1.107
   1,2-Diacyl-sn-glycerol ditetradecanoyl + ATP <-> 1,2-ditetradecanoyl-sn-glycerol 3-phosphate + ADP  (cytosol)

33. CDP-Diacylglycerol pyrophostatase (n-C14:0), EC 3.6.1.26
   CDP-1,2-ditetradecanoylglycerol + H2O <-> CMP + H+ + 1,2-ditetradecanoyl-sn-glycerol 3-phosphate  (cytosol)

34. myristoyl-1-acylglycerol-3-phosphate O-acyltransferase, EC 2.3.1.51
   H+ + Myristoyl-CoA + 1-tetradecanoyl-sn-glycerol 3-phosphate <-> CoA + 1,2-ditetradecanoyl-sn-glycerol 3-phosphate  (cytosol)

35. (E)-Octaprenyl-Diphosphate:Isopentenyl-Diphosphate Octaprenyltranstransferase, EC 2.5.1.-, 2.5.1.84, 2.5.1.85
   Isopentenyldiphosphate + Farnesylfarnesylgeraniol -> Solanesyl diphosphate + PPi + H+  (cytosol)

36. OPPSYN-RXN, EC 2.5.1.-
   Isopentenyldiphosphate + Solanesyl diphosphate -> PPi + H+ + (2E,6E,10E,14E,18E,22E,26E,30E,34E)-3,7,11,15,19,23,27,31,35,39-decamethyltetraconta-2,6,10,14,18,22,26,30,34,38-decaen-1-yl diphosphate  (cytosol)

37. undecaprenyl-diphosphate synthase
   (2E,6E,10E,14E,18E,22E,26E,30E,34E)-3,7,11,15,19,23,27,31,35,39-decamethyltetraconta-2,6,10,14,18,22,26,30,34,38-decaen-1-yl diphosphate + Isopentenyldiphosphate -> PPi + H+ + Bactoprenyl diphosphate  (cytosol)

38. undecaprenyl-diphosphate synthase
   (E,E,E,E,E,E,E,Z,Z) Decaprenyl diphosphate + Isopentenyldiphosphate <-> PPi + H+ + Bactoprenyl diphosphate  (cytosol)

39. Protoporphyrinogen oxidase, EC 1.3.3.4
   3 O2 + 6 H+ + ProtoporphyrinogenIX <-> 6 H2O + Protoporphyrin  (cytosol)

40. protoporphyrinogen oxidase anaerobic
   ProtoporphyrinogenIX <-> 6 H+ + Protoporphyrin  (cytosol)

41. QUINOLINATE-SYNTHE-MULTI-RXN
   O2 + L-Aspartate + Glycerone-phosphate -> Quinolinate + 2 H2O + Phosphate + H2O2 + H+  (cytosol)

42. Nicotinate Nucleotide Pyrophosphate Phosphoribosyltransferase Carboxylating
   H+ + 5 PRPP + 3 Quinolinate -> 6 PPi + 13 CO + 3 Nicotinate ribonucleotide  (cytosol)

43. Decaprenyl diphosphate synthase
   7 Isopentenyldiphosphate + Farnesyldiphosphate <-> (E,E,E,E,E,E,E,Z,Z) Decaprenyl diphosphate + 7 PPi + 7 H+  (cytosol)

44. Peptidoglycan synthesis
   Undecaprenyl-diphospho-N-acetylmuramoyl-(N-acetylglucosamine)-L-alanyl-gamma-D-glutamyl-L-lysyl-D-alanyl-D-alanine + Undecaprenyl-diphospho-N-acetylmuramoyl--N-acetylglucosamine-L-ala-D-glu-meso-2-6-diaminopimeloyl-D-ala-D-ala + 4 ATP + H2O -> generic peptidoglycan (mass) + Bactoprenyl diphosphate + 0.5 D-Alanine + 4 ADP + 4 Phosphate  (cytosol)

45. UDP-N-acetylmuramoyl-L-alanyl-D-gamma-glutamyl-meso-2,6-diaminopimelate-D-alanine L,D-carboxypeptidase
   UDP-N-acetylmuramoyl-L-alanyl-D-gamma-glutamyl-meso-2,6-diaminopimelate-D-alanine + H2O <-> D-Alanine + UDP-N-acetylmuramoyl-L-alanyl-D-gamma-glutamyl-meso-2-6-diaminopimelate  (cytosol)

46. Gram positive cell wall biosynthesis
   0.05 Teichoic acid + 1.5 generic peptidoglycan (mass) -> Cell Wall polymer  (cytosol)

47. Teichoic acid biosynthesis
   CDPglycerol + N-Acetyl-beta-D-mannosaminyl-1,4-N-acetyl-D- glucosaminyldiphosphoundecaprenol -> Teichoic acid + CMP  (cytosol)

48. fatty-acid--CoA ligase (n-C24:0), peroxisomal
   tetracosanoate + ATP + CoA -> Lignoceroyl-CoA + PPi + AMP + H+  (cytosol)

49. fatty acid oxidation (tetradecansoyl-CoA), peroxisomal
   Lignoceroyl-CoA + 3 H2O + 3 NAD + 3 O2 + 3 CoA <-> strcoa + 3 NADH + 3 Acetyl-CoA + 3 H2O2 + 3 H+  (cytosol)

50. Threonine dehydrogenase
   Acetyl-CoA + Glycine + H2 -> CoA + L-Threonine  (cytosol)

51. Fatty acid oxidation (double bond on odd num. carbon), peroxisomal
   6 H2O + 6 NAD + 5 O2 + 6 CoA + Tetradecenoyl-CoA <-> 6 NADH + 7 Acetyl-CoA + 5 H2O2 + 7 H+  (cytosol)

52. stearoyl-1-acylglycerol-3-phosphate O-acyltransferase, EC 2.3.1.51
   1-octadecanoyl-sn-glycerol 3-phosphate + H+ + strcoa <-> 1,2-dioctadecanoyl-sn-glycerol 3-phosphate + CoA  (cytosol)

53. cardiolipin hydrolase (periplasm, n-C18:0)
   cardiolipin tetraoctadecanoyl + H2O <-> 1,2-dioctadecanoyl-sn-glycerol 3-phosphate + Phosphatidylglycerol dioctadecanoyl  (cytosol)

54. Lipid composition
   0.005 Phosphatidylglycerophosphate ditetradecanoyl + 0.005 Phosphatidylglycerophosphate dihexadecanoyl + 0.005 Phosphatidylglycerol dioctadecanoyl + 0.005 Diglucosyl-1,2 dipalmitoylglycerol + 0.005 Diglucosyl-1,2 dimyristoylglycerol + 0.005 Monoglucosyl-1,2 dipalmitoylglycerol + 0.005 Monoglucosyl-1,2 dimyristoylglycerol -> Lipid  (cytosol)

55. cardiolipin synthase (periplasmic, n-C18:0)
   2 Phosphatidylglycerol dioctadecanoyl <-> cardiolipin tetraoctadecanoyl + Glycerol  (cytosol)

56. CTP:Sedoheptulose 7-phosphate 1-phosphotransferase, EC 2.7.1.11
   CTP + Sedoheptulose7-phosphate <-> H+ + CDP + Sedoheptulose 1,7-bisphosphate  (cytosol)

57. UTP:Sedoheptulose 7-phosphate 1-phosphotransferase, EC 2.7.1.11
   UTP + Sedoheptulose7-phosphate <-> UDP + H+ + Sedoheptulose 1,7-bisphosphate  (cytosol)

58. rxn41598_c, EC 1.18.6.2
   12 Reduced-ferredoxins + 40 H2O + 40 ATP + N2 <-> 12 Oxidized-ferredoxins + 40 ADP + 40 Phosphate + 2 NH3 + 26 H+ + 3 H2  (cytosol)

59. diacylglycerol kinase (n-C16:0), EC 2.7.1.107
   1,2-Diacyl-sn-glycerol dihexadecanoyl + ATP <-> ADP + 1,2-dihexadecanoyl-sn-glycerol 3-phosphate  (cytosol)

60. palmitoyl-1-acylglycerol-3-phosphate O-acyltransferase, EC 2.3.1.51
   1-hexadecanoyl-sn-glycerol 3-phosphate + Palmitoyl-CoA <-> 1,2-dihexadecanoyl-sn-glycerol 3-phosphate + CoA  (cytosol)

61. CDP-Diacylglycerol pyrophostatase (n-C16:0), EC 3.6.1.26
   CDP-1,2-dihexadecanoylglycerol + H2O <-> CMP + H+ + 1,2-dihexadecanoyl-sn-glycerol 3-phosphate  (cytosol)

62. Glycerol-3-Phosphate: Acyl-Coa Acyltransferase (16:0), EC 2.3.1.15
   H+ + Glycerol-3-phosphate + Palmitoyl-CoA <-> CoA + 1-hexadecanoyl-sn-glycerol 3-phosphate  (cytosol)

63. Hydrogen-sulfide:ferredoxin oxidoreductase, EC 1.8.7.1
   3 H2O + Selenide + 6 Oxidizedferredoxin <-> 7 H+ + Selenite + 6 Reducedferredoxin  (cytosol)

64. Hydrogen selenide:NADP+ oxidoreductase, EC 1.8.1.2
   3 H2O + 3 NADPH + Selenide <-> 3 NADP + 10 H+ + Selenite  (cytosol)

65. Sodium Pump, EC 3.6.3.9, 7.2.2.l
   2 K+ [extracellular] + 3 Na+ [extracellular] + H2O [extracellular] + ATP [cytosol] <-> 2 K+ [cytosol] + 3 Na+ [cytosol] + ADP [cytosol] + Phosphate [cytosol] + H+ [cytosol]

66. Phosphatidylglycerol synthase (n-C14:0), EC 2.7.8.5
   Glycerol-3-phosphate + CDP-1,2-ditetradecanoylglycerol <-> CMP + Phosphatidylglycerophosphate ditetradecanoyl  (cytosol)

67. rxn41610_c
   Celloheptaose + Phosphate <-> Glucose-1-phosphate + Maltohexaose  (cytosol)

68. Maltodextrin phosphorylase (maltohexaose)
   Maltohexaose + Phosphate <-> Maltopentaose + Glucose-1-phosphate  (cytosol)

69. Maltodextrin phosphorylase (maltopentaose)
   Phosphate + Maltopentaose <-> Glucose-1-phosphate + Maltotetraose  (cytosol)

70. myristoyl-glycerol-3-phosphate O-acyltransferase, EC 2.3.1.15
   Myristoyl-CoA + Glycerol-3-phosphate <-> 1-tetradecanoyl-sn-glycerol 3-phosphate + CoA  (cytosol)

71. DNA replication
   dATP + 0.5 dCTP + TTP + 0.5 dGTP + 4 ATP + H2O -> DNA replication + 4 ADP + 4 Phosphate + PPi  (cytosol)

72. Myristicoyl-CoA desaturase (n-C14:0CoA -> n-C14:1CoA)
   NADPH + O2 + 2 H+ + Myristoyl-CoA <-> Tetradecenoyl-CoA + 2 H2O + NADP  (cytosol)

73. 5',5'''-P-1,P-4-tetraphosphate phosphorylase
   ADP + GTP + H+ <-> H2O + Phosphate + AppppA  (cytosol)

74. palmitoyl-UDP-glucosyltransferase (monoglucosyl)
   UDP-glucose + 1,2-Diacyl-sn-glycerol dihexadecanoyl <-> UDP + Monoglucosyl-1,2 dipalmitoylglycerol  (cytosol)

75. palmitoyl-UDP-glucosyltransferase (diglucosyl)
   UDP-glucose + Monoglucosyl-1,2 dipalmitoylglycerol <-> UDP + Diglucosyl-1,2 dipalmitoylglycerol  (cytosol)

76. Phosphatidylglycerol synthase (n-C16:0), EC 2.7.8.5
   CDP-1,2-dihexadecanoylglycerol + Glycerol-3-phosphate <-> CMP + Phosphatidylglycerophosphate dihexadecanoyl  (cytosol)

77. R08125, EC 3.5.-.-
   H2O + Fructoselysine 6-phosphate <-> L-Lysine + 6-O-phosphonato-alpha-D-glucopyranose  (cytosol)

78. Glucose 6-Phosphate Dehydrogenase (G6P-A), EC 1.1.1.49
   6-O-phosphonato-alpha-D-glucopyranose + NADP <-> NADPH + H+ + 6-phospho-D-glucono-1-5-lactone  (cytosol)
   Genes: gva:HMPREF0424_0185

79. UDP-N-acetylmuramate:L-alanyl-gamma-D-glutamyl-meso-diaminopimelate-D-alanine ligase
   ATP + UDP-MurNAc + L-alanine-D-glutamate-meso-2,6-diaminoheptanedioate-D-alanine <-> ADP + Phosphate + H+ + UDP-N-acetylmuramoyl-L-alanyl-D-gamma-glutamyl-meso-2,6-diaminopimelate-D-alanine  (cytosol)

80. Biotin synthase
   H2O + ATP + 2 NAD + H2S + Dethiobiotin -> 2 NADH + PPi + AMP + 3 H+ + BIOT  (cytosol)

81. myristoyl-UDP-glucosyltransferase (monoglucosyl)
   UDP-glucose + 1,2-Diacyl-sn-glycerol ditetradecanoyl <-> UDP + Monoglucosyl-1,2 dimyristoylglycerol  (cytosol)

82. myristoyl-UDP-glucosyltransferase (diglucosyl)
   UDP-glucose + Monoglucosyl-1,2 dimyristoylglycerol <-> UDP + Diglucosyl-1,2 dimyristoylglycerol  (cytosol)

83. acyl carrier protein synthase, mitochondrial
   H2O + CoA -> Adenosine 3-5-bisphosphate + 2 H+ + Phosphopantetheine  (cytosol)

84. 3'(2'),5'-BISPHOSPHATE-NUCLEOTIDASE-RXN, EC 3.1.3.7
   H2O + Adenosine 3-5-bisphosphate -> Phosphate + AMP  (cytosol)
   Genes: gva:HMPREF0424_0442 or kst:KSMBR1_2007 or dal:Dalk_2742

85. aminopeptidase (pro-gly), EC 3.4.11.2
   L-Prolinylglycine + H2O -> Glycine + 2 H+ + L-Proline  (cytosol)

86. RNA transcription
   0.5 CTP + 0.5 UTP + 2 ATP + 0.5 GTP + H2O -> RNA transcription + 2 ADP + 2 Phosphate + PPi  (cytosol)

87. Cyanoglycoside glucohydrolase, EC 3.2.1.21
   Cyanoglycoside + H2O <-> Cyanohydrin + D-Glucose  (cytosol)
   Genes: now:GBF35_11770

88. UDPglucose:(S)-4-hydroxymandelonitrile beta-D-glucosyltransferase, EC 2.4.1.178, 2.4.1.63, 2.4.1.85
   UDP-glucose + Cyanohydrin <-> UDP + Cyanoglycoside  (cytosol)